AGORA2 Streptococcus infantis ATCC 700779: Lysine metabolism
Organism: Streptococcus infantis ATCC 700779
10 reactions and 8 genes.

- L-Aspartate 4-semialdehyde + Pyruvate ⇌ 4-hydroxy-tetrahydrodipicolinate + H2O + H+ in the cytosol. 4-hydroxy-tetrahydrodipicolinate synthase, encoded by 889204.3.1643.peg.
- 4-hydroxy-tetrahydrodipicolinate + H+ + NADH ⇌ H2O + NAD+ + 2,3,4,5-Tetrahydrodipicolinate in the cytosol. 4-hydroxy-tetrahydrodipicolinate reductase, encoded by 889204.3.1079.peg.
- LL-2,6-Diaminoheptanedioate + 2-Oxoglutarate ⇌ L-glutamate + H2O + H+ + 2,3,4,5-Tetrahydrodipicolinate in the cytosol. L,L-diaminopimelate aminotransferase (EC 2.6.1.83), encoded by 889204.3.525.peg.
- L-glutamate + H2O + H+ + 2,3,4,5-Tetrahydrodipicolinate → LL-2,6-Diaminoheptanedioate + 2-Oxoglutarate in the cytosol. L,L-diaminopimelate aminotransferase (irreversible), no gene assigned.
- 2-Oxoglutarate + N6-Acetyl-LL-2,6-diaminoheptanedioate ⇌ N Acetyl L 2 amino 6 oxopimelate + L-glutamate in the cytosol. Acetyl-L,L-diaminopimelate aminotransferase (EC 2.6.1.-), encoded by 889204.3.524.peg.
- 2,3-Dihydrodipicolinate + H+ + NADPH ⇌ NADP+ + 2,3,4,5-Tetrahydrodipicolinate in the cytosol. Dihydrodipicolinate reductase (NADPH), reversible (EC 1.3.1.26), no gene assigned.
- N2-Acetyl-L-aminoadipyl-delta-phosphate + NADPH → N2-Acetyl-L-aminoadipate semialdehyde + NADP+ + phosphate in the cytosol. Lysine biosynthesis AAA pathway 2/AcetylCoA to Lysine, encoded by g.3632.peg.59.
- H2O + N6-Acetyl-LL-2,6-diaminoheptanedioate → LL-2,6-Diaminoheptanedioate + Acetate in the cytosol. N-acetyl-L,L-diaminopimelate deacetylase irreversible, encoded by g.3632.peg.1738.
- meso-2,6-Diaminoheptanedioate + H+ → CO2 + L-lysine in the cytosol. diaminopimelate decarboxylase (EC 4.1.1.20), encoded by g.3632.peg.1379.
- H+ + L-lysine → 1,5-Diaminopentane + CO2 in the cytosol. lysine decarboxylase (EC 4.1.1.18), encoded by g.3632.peg.347.